One subsystem of filtered-Reactions.tbl (DriesClose/Validation-PaRMMoSaHN), a genome-scale metabolic model of an organism or community that the file does not name: 5 reactions and 5 genes.

1. Testosterone:NADP+ 17-oxidoreductase, EC 1.1.1.64
   NADP + Testosterone <-> H+ + NADPH + Androstenedione  (cytosol)
   Genes: MAHDIM_01965 or MAHDIM_02315 or MAHDIM_07010 or MAHDIM_10890

2. 5alpha-pregnane-3,20-dione:NADP+ 5-oxidoreductase, EC 1.3.1.22, 1.3.1.4, 1.3.1.30
   H+ + NADPH + Progesterone -> NADP + 5alpha-Pregnane-3,20-dione  (cytosol)
   Genes: MAHDIM_03265

3. 5alpha-cholestan-3-one:NADP+ delta4-oxidoreductase, EC 1.3.1.22, 1.3.1.4, 1.3.1.30
   H+ + NADPH + Cholestenone -> NADP + 5alpha-Cholestan-3-one  (cytosol)
   Genes: MAHDIM_03265

4. 4,5alpha-dihydrocortisone:NADP+ delta4-oxidoreductase, EC 1.3.1.22, 1.3.1.4, 1.3.1.30
   H+ + NADPH + Cortisone -> NADP + 4,5alpha-Dihydrocortisone  (cytosol)
   Genes: MAHDIM_03265

5. 5alpha-Dihydrodeoxycorticosterone:NADP+ 5-oxidoreductase, EC 1.3.1.22, 1.3.1.4, 1.3.1.30
   H+ + NADPH + DOC -> NADP + Allopregnane-21-ol-3,20-dione  (cytosol)
   Genes: MAHDIM_03265

Subsystem: 11-oxyandrogens biosynthesis